Pathway: Metabolic pathways - Novosphingobium sp. P6W (part 8 of 9)
KEGG pathway nov01100
Organism: Novosphingobium sp. P6W (Prokaryotes > Bacteria > Alphaproteobacteria > Novosphingobium)
The steps and any description are KEGG's general ones. This genome's genes are matched to them by orthology.
Only part of this genome's gene assignments is listed here.

[Further reactions]
- dGDP <=> dGMP. ATP + dGMP <=> ADP + dGDP (R02090, EC 2.7.4.8). Catalysed by guanylate kinase: TQ38_014480.
- dCDP <=> dCMP. ATP + dCMP <=> ADP + dCDP (R01665, EC 2.7.4.25). Catalysed by CMP/dCMP kinase: TQ38_012240.
- 4-Methyl-2-oxopentanoate <=> L-Leucine. L-Leucine + H2O + NAD+ <=> 4-Methyl-2-oxopentanoate + Ammonia + NADH + H+ (R01088, EC 1.4.1.9). Catalysed by leucine dehydrogenase: TQ38_012850, TQ38_019680, TQ38_019975.
- Links Enzyme N6-(lipoyl)lysine + 4-Methyl-2-oxopentanoate and [Dihydrolipoyllysine-residue (2-methylpropanoyl)transferase] S-(3-methylbutanoyl)dihydrolipoyllysine. 4-Methyl-2-oxopentanoate + Enzyme N6-(lipoyl)lysine <=> [Dihydrolipoyllysine-residue (2-methylpropanoyl)transferase] S-(3-methylbutanoyl)dihydrolipoyllysine + CO2 (R01702, EC 1.2.4.4). Catalysed by 2-oxoisovalerate dehydrogenase E1 component subunit alpha: TQ38_007635, TQ38_019920, TQ38_019965; 2-oxoisovalerate dehydrogenase E1 component subunit beta: TQ38_007640, TQ38_019915, TQ38_019960.
- L-Alanine <=> D-Alanine (R00401, EC 5.1.1.1). Catalysed by alanine racemase: alr (TQ38_005395), TQ38_020010.
- 4-Guanidinobutanamide <=> 4-Guanidinobutanoate. 4-Guanidinobutanamide + H2O <=> 4-Guanidinobutanoate + Ammonia (R03180, EC 3.5.1.4). Catalysed by amidase: TQ38_006240, TQ38_023110.
- Indole <=> L-Tryptophan. L-Serine + Indole <=> L-Tryptophan + H2O (R00674, EC 4.2.1.20). Catalysed by tryptophan synthase alpha chain: TQ38_012375; tryptophan synthase beta chain: trpB.
- 3-Dehydroshikimate <=> Shikimate. Shikimate + PQQ <=> 3-Dehydroshikimate + PQQH2 (R02415, EC 1.1.5.8). Catalysed by quinate dehydrogenase (quinone): TQ38_025290.
- Pyridoxal phosphate <=> Pyridoxamine phosphate. Pyridoxamine phosphate + H2O + Oxygen <=> Pyridoxal phosphate + Ammonia + Hydrogen peroxide (R00277, EC 1.4.3.5). Catalysed by pyridoxamine 5'-phosphate oxidase: pdxH.
- D-Glucono-1,5-lactone <=> D-Glucose. D-Glucose + Ubiquinone <=> D-Glucono-1,5-lactone + Ubiquinol (R06620, EC 1.1.5.2). Catalysed by quinoprotein glucose dehydrogenase: TQ38_016865, TQ38_024885.
- 2-Dehydro-3-deoxy-D-gluconate <=> (4S)-4,6-Dihydroxy-2,5-dioxohexanoate. 2-Dehydro-3-deoxy-D-gluconate + NAD+ <=> (4S)-4,6-Dihydroxy-2,5-dioxohexanoate + NADH + H+ (R01542, EC 1.1.1.127). Catalysed by 2-dehydro-3-deoxy-D-gluconate 5-dehydrogenase: kduD (TQ38_024180).
- O-Phospho-L-serine <=> L-Cysteine. O-Phospho-L-serine + Hydrogen sulfide <=> L-Cysteine + Orthophosphate (R07274, EC 2.5.1.47). Catalysed by cysteine synthase: cysK, TQ38_013915.
- Thiamine <=> 5-(2-Hydroxyethyl)-4-methylthiazole + 4-Amino-5-hydroxymethyl-2-methylpyrimidine. Thiamine + H2O <=> 4-Amino-5-hydroxymethyl-2-methylpyrimidine + 5-(2-Hydroxyethyl)-4-methylthiazole + H+ (R02133, EC 3.5.99.2). Catalysed by thiaminase (transcriptional activator TenA): tenA (TQ38_016660).
- 4-Amino-5-aminomethyl-2-methylpyrimidine <=> 4-Amino-5-hydroxymethyl-2-methylpyrimidine. 4-Amino-5-aminomethyl-2-methylpyrimidine + H2O <=> 4-Amino-5-hydroxymethyl-2-methylpyrimidine + Ammonia (R09993, EC 3.5.99.2). Catalysed by thiaminase (transcriptional activator TenA): tenA.
- Tryptamine <=> Indole-3-acetaldehyde. Tryptamine + H2O + Oxygen <=> Indole-3-acetaldehyde + Ammonia + Hydrogen peroxide (R02173, EC 1.4.3.4). Catalysed by monoamine oxidase: TQ38_020790, TQ38_023440.
- Androstenedione <=> Androsta-1,4-diene-3,17-dione. Androstenedione + Acceptor <=> Androsta-1,4-diene-3,17-dione + Reduced acceptor (R09884, EC 1.3.99.4). Catalysed by 3-oxosteroid 1-dehydrogenase: TQ38_012610, TQ38_017115, TQ38_027060.
- Androsta-1,4-diene-3,17-dione <=> 9alpha-Hydroxyandrosta-1,4-diene-3,17-dione. Androsta-1,4-diene-3,17-dione + 2 Reduced ferredoxin + 2 H+ + Oxygen <=> 9alpha-Hydroxyandrosta-1,4-diene-3,17-dione + 2 Oxidized ferredoxin + H2O (R09860, EC 1.14.15.30). Catalysed by 3-ketosteroid 9alpha-monooxygenase subunit A: TQ38_027405.
- 3-Hydroxy-9,10-secoandrosta-1,3,5(10)-triene-9,17-dione <=> 3,4-Dihydroxy-9,10-secoandrosta-1,3,5(10)-triene-9,17-dione. 3-Hydroxy-9,10-secoandrosta-1,3,5(10)-triene-9,17-dione + Reduced FMN + Oxygen <=> 3,4-Dihydroxy-9,10-secoandrosta-1,3,5(10)-triene-9,17-dione + FMN + H2O (R09819, EC 1.14.14.12). Catalysed by 3-hydroxy-9,10-secoandrosta-1,3,5(10)-triene-9,17-dione monooxygenase: TQ38_027280; 3-hydroxy-9,10-secoandrosta-1,3,5(10)-triene-9,17-dione monooxygenase reductase component: TQ38_006875.
- 3,4-Dihydroxy-9,10-secoandrosta-1,3,5(10)-triene-9,17-dione <=> 3-Hydroxy-5,9,17-trioxo-4,5:9,10-disecoandrosta-1(10),2-dien-4-oate. 3,4-Dihydroxy-9,10-secoandrosta-1,3,5(10)-triene-9,17-dione + Oxygen <=> 3-Hydroxy-5,9,17-trioxo-4,5:9,10-disecoandrosta-1(10),2-dien-4-oate (R04597, EC 1.13.11.25). Catalysed by 3,4-dihydroxy-9,10-secoandrosta-1,3,5(10)-triene-9,17-dione 4,5-dioxygenase: TQ38_027275.
- 3-Hydroxy-5,9,17-trioxo-4,5:9,10-disecoandrosta-1(10),2-dien-4-oate <=> 3-[(3aS,4S,7aS)-7a-Methyl-1,5-dioxo-octahydro-1H-inden-4-yl]propanoate. 3-Hydroxy-5,9,17-trioxo-4,5:9,10-disecoandrosta-1(10),2-dien-4-oate + H2O <=> 3-[(3aS,4S,7aS)-7a-Methyl-1,5-dioxo-octahydro-1H-inden-4-yl]propanoate + (2Z,4Z)-2-Hydroxyhexa-2,4-dienoate (R09883, EC 3.7.1.17). Catalysed by 4,5:9,10-diseco-3-hydroxy-5,9,17-trioxoandrosta-1(10),2-diene-4-oate hydrolase: TQ38_027285.
- Thymidine <=> dTMP. ATP + Thymidine <=> ADP + dTMP (R01567, EC 2.7.1.21). Catalysed by thymidine kinase: TQ38_004350.
- dTTP <=> dTMP. dTTP + H2O <=> dTMP + Diphosphate (R11323, EC 3.6.1.9). Catalysed by nucleoside triphosphate diphosphatase: TQ38_009430.
- Thymidine <=> dTMP. dTMP + H2O <=> Thymidine + Orthophosphate (R01569, EC 3.1.3.5). Catalysed by 5'-nucleotidase: TQ38_015615; 5'/3'-nucleotidase: TQ38_006145.
- Coenzyme F420 <=> Coenzyme F420-3. ATP + Coenzyme F420 + L-Glutamate <=> ADP + Coenzyme F420-3 + Orthophosphate (R09401, EC 6.3.2.32). Catalysed by gamma-F420-2:alpha-L-glutamate ligase: TQ38_005500.
- 7,8-Diaminononanoate <=> 8-Amino-7-(carboxyamino)nonanoate. 7,8-Diaminononanoate + CO2 <=> 8-Amino-7-(carboxyamino)nonanoate (R12933, EC 6.3.3.3). Catalysed by dethiobiotin synthetase: TQ38_015475.
- 3-Hydroxypimeloyl-CoA <=> 3-Oxopimeloyl-CoA. 3-Hydroxypimeloyl-CoA + NAD+ <=> 3-Oxopimeloyl-CoA + NADH + H+ (R05305, EC 1.1.1.35). Catalysed by 3-hydroxyacyl-CoA dehydrogenase: TQ38_012860.
- 3-Oxopimeloyl-CoA <=> Glutaryl-CoA. 3-Oxopimeloyl-CoA + CoA <=> Glutaryl-CoA + Acetyl-CoA (R05586, EC 2.3.1.16). Catalysed by acetyl-CoA acyltransferase: TQ38_027195, TQ38_012865, TQ38_024515, TQ38_027235.
- Biotin <=> Biotinyl-5'-AMP. ATP + Biotin <=> Diphosphate + Biotinyl-5'-AMP (R01074, EC 6.3.4.15). Catalysed by BirA family transcriptional regulator, biotin operon repressor / biotin---[acetyl-CoA-carboxylase] ligase: TQ38_008280.
- Biotinyl-5'-AMP <=> Holo-[carboxylase]. Biotinyl-5'-AMP + Apo-[carboxylase] <=> AMP + Holo-[carboxylase] (R05145, EC 6.3.4.15). Catalysed by BirA family transcriptional regulator, biotin operon repressor / biotin---[acetyl-CoA-carboxylase] ligase: TQ38_008280.
- Allantoate <=> (S)-Ureidoglycine. Allantoate + H2O <=> (S)-Ureidoglycine + Ammonia + CO2 (R02423, EC 3.5.3.9). Catalysed by allantoate deiminase: TQ38_012785.
- (S)-Ureidoglycolate <=> Urea. (S)-Ureidoglycolate <=> Glyoxylate + Urea (R00776, EC 4.3.2.3). Catalysed by ureidoglycolate lyase: TQ38_023270; ureidoglycolate lyase: TQ38_019190.
- Urea <=> Urea-1-carboxylate. ATP + Urea + HCO3- <=> ADP + Orthophosphate + Urea-1-carboxylate (R00774, EC 6.3.4.6). Catalysed by urea/guanidine carboxylase: uca (TQ38_016740).
- Urea-1-carboxylate <=> CO2. Urea-1-carboxylate + H2O <=> 2 CO2 + 2 Ammonia (R00005, EC 3.5.1.54). Catalysed by allophanate hydrolase: atzF (TQ38_016735).
- HCO3- <=> CO2. HCO3- + H+ <=> CO2 + H2O (R10092, EC 4.2.1.1). Catalysed by carbonic anhydrase: TQ38_004120, TQ38_004895, TQ38_005090, TQ38_009495.
- (S)-Ureidoglycine <=> Glycine. (S)-Ureidoglycine + Glyoxylate <=> Glycine + Oxalureate (R10908, EC 2.6.1.112). Catalysed by (S)-ureidoglycine---glyoxylate transaminase: TQ38_012780.
- ADP-glucose <=> alpha-Maltose 1-phosphate. ADP-glucose + D-Glucose 1-phosphate <=> ADP + alpha-Maltose 1-phosphate (R11530, EC 2.4.1.342). Catalysed by alpha-maltose-1-phosphate synthase: TQ38_025410.
- Maltose <=> D-Glucose. Maltose + H2O <=> 2 D-Glucose (R00028, EC 3.2.1.20). Catalysed by alpha-glucosidase: TQ38_011050, TQ38_011055, TQ38_021695.
- Maltose <=> D-Glucose. Amylose + n D-Glucose <=> n Maltose (R05196, EC 2.4.1.25). Catalysed by 4-alpha-glucanotransferase: malQ.
- Tetrahydrobiopterin <=> 4a-Hydroxytetrahydrobiopterin. L-Phenylalanine + Tetrahydrobiopterin + Oxygen <=> L-Tyrosine + 4a-Hydroxytetrahydrobiopterin (R07211, EC 1.14.16.1). Catalysed by phenylalanine-4-hydroxylase: TQ38_014180.
- 4a-Hydroxytetrahydrobiopterin <=> Dihydrobiopterin. 4a-Hydroxytetrahydrobiopterin <=> Dihydrobiopterin + H2O (R04734, EC 4.2.1.96). Catalysed by 4a-hydroxytetrahydrobiopterin dehydratase: TQ38_013930.
- Tetrahydrobiopterin <=> 7,8-Dihydrobiopterin. Tetrahydrobiopterin + NADP+ <=> 7,8-Dihydrobiopterin + NADPH + H+ (R11765, EC 1.5.1.3). Catalysed by dihydrofolate reductase: TQ38_000830.
- L-Ornithine <=> L-Proline. L-Ornithine <=> L-Proline + Ammonia (R00671, EC 4.3.1.12). Catalysed by ornithine cyclodeaminase: TQ38_023115.
- Naringenin 7-O-beta-D-glucoside <=> Naringin. Naringin + H2O <=> Naringenin 7-O-beta-D-glucoside + beta-L-Rhamnose (R13064, EC 3.2.1.40). Catalysed by alpha-L-rhamnosidase: TQ38_019175.
- Naringenin <=> Naringenin 7-O-beta-D-glucoside. Naringenin 7-O-beta-D-glucoside + H2O <=> Naringenin + beta-D-Glucose (R13081, EC 3.2.1.21). Catalysed by beta-glucosidase: TQ38_004460, TQ38_018920, TQ38_020705, TQ38_022330, TQ38_023240, TQ38_023710, TQ38_023720, TQ38_026350, TQ38_027665, TQ38_028480, TQ38_028510; beta-glucosidase: TQ38_019290, TQ38_028655.
- Tyramine <=> 4-Hydroxyphenylacetaldehyde. Tyramine + H2O + Oxygen <=> 4-Hydroxyphenylacetaldehyde + Ammonia + Hydrogen peroxide (R02382, EC 1.4.3.4). Catalysed by monoamine oxidase: TQ38_020790, TQ38_023440.
- Ectoine <=> 5-Hydroxyectoine. Ectoine + 2-Oxoglutarate + Oxygen <=> 5-Hydroxyectoine + Succinate + CO2 (R08050, EC 1.14.11.55). Catalysed by ectoine hydroxylase: thpD (TQ38_019225).
- (S)-4-Hydroxymandelonitrile <=> Dhurrin. Dhurrin + H2O <=> (S)-4-Hydroxymandelonitrile + beta-D-Glucose (R10035, EC 3.2.1.21). Catalysed by beta-glucosidase: TQ38_004460, TQ38_018920, TQ38_020705, TQ38_022330, TQ38_023240, TQ38_023710, TQ38_023720, TQ38_026350, TQ38_027665, TQ38_028480, TQ38_028510; beta-glucosidase: TQ38_019290, TQ38_028655.
- N-Acylsphingosine <=> Glucosylceramide. Glucosylceramide + H2O <=> D-Glucose + N-Acylsphingosine (R01498, EC 3.2.1.45). Catalysed by glucosylceramidase: TQ38_021890.
- Galactosylceramide <=> Sulfatide. Sulfatide + H2O <=> Galactosylceramide + Sulfate (R04856, EC 3.1.6.1). Catalysed by arylsulfatase: TQ38_017095.
- Reduced FMN <=> FMN. Reduced FMN + NADP+ <=> FMN + NADPH + H+ (R05706, EC 1.5.1.38). Catalysed by FMN reductase: TQ38_028515.
- Reduced FMN <=> Dimethylbenzimidazole. Reduced FMN + Oxygen <=> Dimethylbenzimidazole + D-Erythrose 4-phosphate + H2O (R09083, EC 1.13.11.79). Catalysed by 5,6-dimethylbenzimidazole synthase: bluB (TQ38_022005).
- 2-Hydroxy-5-carboxymethylmuconate semialdehyde <=> 5-Carboxymethyl-2-hydroxymuconate. 2-Hydroxy-5-carboxymethylmuconate semialdehyde + NADP+ + H2O <=> 5-Carboxymethyl-2-hydroxymuconate + NADPH + H+ (R04419, EC 1.1.1.312). Catalysed by 2-hydroxy-4-carboxymuconate semialdehyde hemiacetal dehydrogenase: TQ38_025015, TQ38_028420.
- S-(Hydroxymethyl)glutathione <=> S-Formylglutathione. S-(Hydroxymethyl)glutathione + NAD+ <=> S-Formylglutathione + NADH + H+ (R06983, EC 1.1.1.284). Catalysed by S-(hydroxymethyl)glutathione dehydrogenase / alcohol dehydrogenase: TQ38_022165, TQ38_027160, TQ38_027850.
- S-Formylglutathione <=> Formate. S-Formylglutathione + H2O <=> Formate + Glutathione (R00527, EC 3.1.2.12). Catalysed by S-formylglutathione hydrolase: fghA (TQ38_022170).
- (GalNAc)2 (GlcA)1 (S)2 <=> DWA-2. G12336 + H2O <=> DWA-2 + N-Acetylgalactosamine 4-sulfate (R07825, EC 3.2.1.35). Catalysed by hyaluronoglucosaminidase: TQ38_025165.
- Molybdoenzyme molybdenum cofactor <=> Guanylyl molybdenum cofactor. Molybdoenzyme molybdenum cofactor + GTP <=> Guanylyl molybdenum cofactor + Diphosphate (R11581, EC 2.7.7.77). Catalysed by molybdenum cofactor guanylyltransferase: TQ38_003550.
- Molybdoenzyme molybdenum cofactor <=> Cytidylyl molybdenum cofactor. Molybdoenzyme molybdenum cofactor + CTP <=> Cytidylyl molybdenum cofactor + Diphosphate (R11582, EC 2.7.7.76). Catalysed by molybdenum cofactor cytidylyltransferase: TQ38_003370.
- Ureidoacrylate <=> Aminoacrylate. Ureidoacrylate + H2O <=> Aminoacrylate + Carbamate (R09980, EC 3.5.1.110). Catalysed by ureidoacrylate peracid hydrolase: rutB.
- Dopamine <=> 3,4-Dihydroxyphenylacetaldehyde. Dopamine + H2O + Oxygen <=> 3,4-Dihydroxyphenylacetaldehyde + Ammonia + Hydrogen peroxide (R04300, EC 1.4.3.4). Catalysed by monoamine oxidase: TQ38_020790, TQ38_023440.
- 3-Methoxytyramine <=> 3-Methoxy-4-hydroxyphenylacetaldehyde. 3-Methoxytyramine + H2O + Oxygen <=> 3-Methoxy-4-hydroxyphenylacetaldehyde + Hydrogen peroxide + Ammonia (R04890, EC 1.4.3.4). Catalysed by monoamine oxidase: TQ38_020790, TQ38_023440.
- Propanoate <=> Propanoyl-CoA. ATP + Propanoate + CoA <=> AMP + Diphosphate + Propanoyl-CoA (R00925, EC 6.2.1.1). Catalysed by acetyl-CoA synthetase: TQ38_001915, acs.
- Propanoate <=> Propanoyl phosphate. ATP + Propanoate <=> ADP + Propanoyl phosphate (R01353, EC 2.7.2.1). Catalysed by acetate kinase: TQ38_012460.
- myo-Inositol 4-phosphate <=> myo-Inositol. myo-Inositol 4-phosphate + H2O <=> myo-Inositol + Orthophosphate (R01186, EC 3.1.3.25). Catalysed by myo-inositol-1(or 4)-monophosphatase: TQ38_000900, TQ38_007820, TQ38_021415.
- Agmatine <=> N-Carbamoylputrescine. Agmatine + H2O <=> N-Carbamoylputrescine + Ammonia (R01416, EC 3.5.3.12). Catalysed by agmatine deiminase: TQ38_016590.
- N-Carbamoylputrescine <=> Putrescine. N-Carbamoylputrescine + H2O <=> Putrescine + CO2 + Ammonia (R01152, EC 3.5.1.53). Catalysed by N-carbamoylputrescine amidase: aguB (TQ38_012540).
- 4-Aminobutyraldehyde <=> 4-Aminobutanoate. 4-Aminobutyraldehyde + NADP+ + H2O <=> 4-Aminobutanoate + NADPH + H+ (R01986, EC 1.2.1.3). Catalysed by aldehyde dehydrogenase (NAD+): TQ38_004985, TQ38_010770, TQ38_015265, TQ38_017455, TQ38_026640.
- 4-Aminobutyraldehyde <=> 4-Aminobutanoate. 4-Aminobutyraldehyde + NAD+ + H2O <=> 4-Aminobutanoate + NADH + H+ (R02549, EC 1.2.1.3). Catalysed by aldehyde dehydrogenase (NAD+): TQ38_004985, TQ38_010770, TQ38_015265, TQ38_017455, TQ38_026640.
- Agmatine <=> N1-[(S)-3-amino-3-carboxypropyl]agmatine. N1-[(S)-3-amino-3-carboxypropyl]agmatine + NADP+ + H2O <=> Agmatine + L-Aspartate 4-semialdehyde + NADPH + H+ (R13291, EC 1.5.1.55). Catalysed by carboxyaminopropylagmatine dehydrogenase: TQ38_011300.
- N1-[(S)-3-amino-3-carboxypropyl]agmatine <=> N1-(3-Aminopropyl)agmatine. N1-[(S)-3-amino-3-carboxypropyl]agmatine <=> N1-(3-Aminopropyl)agmatine + CO2 (R13284, EC 4.1.1.127). Catalysed by carboxyaminopropylagmatine decarboxylase: TQ38_011285.
- L-Noradrenaline <=> 3,4-Dihydroxymandelaldehyde. L-Noradrenaline + H2O + Oxygen <=> 3,4-Dihydroxymandelaldehyde + Ammonia + Hydrogen peroxide (R02532, EC 1.4.3.4). Catalysed by monoamine oxidase: TQ38_020790, TQ38_023440.
- 3,4-Dihydroxymandelaldehyde <=> L-Adrenaline. L-Adrenaline + H2O + Oxygen <=> 3,4-Dihydroxymandelaldehyde + Methylamine + Hydrogen peroxide (R02919, EC 1.4.3.4). Catalysed by monoamine oxidase: TQ38_020790, TQ38_023440.
- L-Metanephrine <=> 3-Methoxy-4-hydroxyphenylglycolaldehyde. L-Metanephrine + H2O + Oxygen <=> 3-Methoxy-4-hydroxyphenylglycolaldehyde + Hydrogen peroxide + Methylamine (R04894, EC 1.4.3.4). Catalysed by monoamine oxidase: TQ38_020790, TQ38_023440.
- 3,4-Dihydroxymandelaldehyde <=> 3,4-Dihydroxyphenylethyleneglycol. 3,4-Dihydroxyphenylethyleneglycol + NAD+ <=> 3,4-Dihydroxymandelaldehyde + NADH + H+ (R04880, EC 1.1.1.1). Catalysed by S-(hydroxymethyl)glutathione dehydrogenase / alcohol dehydrogenase: TQ38_022165, TQ38_027160, TQ38_027850.
- L-Normetanephrine <=> 3-Methoxy-4-hydroxyphenylglycolaldehyde. L-Normetanephrine + H2O + Oxygen <=> 3-Methoxy-4-hydroxyphenylglycolaldehyde + Ammonia + Hydrogen peroxide (R04893, EC 1.4.3.4). Catalysed by monoamine oxidase: TQ38_020790, TQ38_023440.
- Creatinine <=> Creatine. Creatinine + H2O <=> Creatine (R01884, EC 3.5.2.10). Catalysed by creatinine amidohydrolase: TQ38_022920.
- N-Methylhydantoin <=> N-Carbamoylsarcosine. ATP + N-Methylhydantoin + 2 H2O <=> ADP + Orthophosphate + N-Carbamoylsarcosine (R03187, EC 3.5.2.14). Catalysed by N-methylhydantoinase A: TQ38_020005, TQ38_023480; N-methylhydantoinase B: TQ38_020000, TQ38_023475.
- L-Glutamate 5-semialdehyde <=> L-Glutamate. L-Glutamate 5-semialdehyde + NAD+ + H2O <=> L-Glutamate + NADH + H+ (R00245, EC 1.2.1.88). Catalysed by RHH-type transcriptional regulator, proline utilization regulon repressor / proline dehydrogenase / delta 1-pyrroline-5-carboxylate dehydrogenase: putA.
- 3'-Phosphoadenylyl sulfate <=> Adenylyl sulfate. 3'-Phosphoadenylyl sulfate + H2O <=> Adenylyl sulfate + Orthophosphate (R00508, EC 3.1.3.7). Catalysed by 3'(2'), 5'-bisphosphate nucleotidase: TQ38_010805.
- Parapyruvate <=> Pyruvate. Parapyruvate <=> 2 Pyruvate (R00008, EC 4.1.3.17). Catalysed by 4-hydroxy-4-methyl-2-oxoglutarate aldolase: TQ38_022915, ligK (TQ38_025045), ligK (TQ38_028390).
- Galactitol <=> D-Tagatose. Galactitol + NAD+ <=> D-Tagatose + NADH + H+ (R02928, EC 1.1.1.16). Catalysed by galactitol 2-dehydrogenase / sorbitol dehydrogenase: TQ38_022975.
- D-Galactose <=> D-Galactono-1,4-lactone. D-Galactose + NAD+ <=> D-Galactono-1,4-lactone + NADH + H+ (R01094, EC 1.1.1.48). Catalysed by D-galactose 1-dehydrogenase: TQ38_022505, TQ38_022665.
- D-Galactose <=> D-Galactono-1,4-lactone. D-Galactose + NADP+ <=> D-Galactono-1,4-lactone + NADPH + H+ (R01097, EC 1.1.1.48). Catalysed by D-galactose 1-dehydrogenase: TQ38_022505, TQ38_022665.
- Arabinan <=> L-Arabinose. Arabinan + H2O <=> Arabinan + L-Arabinose (R01762, EC 3.2.1.55). Catalysed by alpha-L-arabinofuranosidase: TQ38_022670.
- Lactose <=> alpha-D-Glucose + D-Galactose. Lactose + H2O <=> alpha-D-Glucose + D-Galactose (R01678, EC 3.2.1.23). Catalysed by beta-galactosidase: TQ38_005070, TQ38_005075, TQ38_017845, TQ38_019170, TQ38_021145, TQ38_022850.
- Raffinose <=> Sucrose. Raffinose + H2O <=> D-Galactose + Sucrose (R01103, EC 3.2.1.22). Catalysed by alpha-galactosidase: TQ38_024030, TQ38_026465.
- Melibiose <=> D-Glucose. Melibiose + H2O <=> D-Galactose + D-Glucose (R01101, EC 3.2.1.22). Catalysed by alpha-galactosidase: TQ38_024030, TQ38_026465.
- D-Gal alpha 1->6D-Gal alpha 1->6D-Glucose <=> D-Galactose. D-Gal alpha 1->6D-Gal alpha 1->6D-Glucose + H2O <=> D-Galactose + Melibiose (R05549, EC 3.2.1.22). Catalysed by alpha-galactosidase: TQ38_024030, TQ38_026465.
- Raffinose <=> Stachyose. Stachyose + H2O <=> Raffinose + D-Galactose (R03634, EC 3.2.1.22). Catalysed by alpha-galactosidase: TQ38_024030, TQ38_026465.
- sn-Glycerol 3-phosphate <=> Glycerone phosphate. sn-Glycerol 3-phosphate + NAD+ <=> Glycerone phosphate + NADH + H+ (R00842, EC 1.1.1.94). Catalysed by glycerol-3-phosphate dehydrogenase (NAD(P)+): TQ38_003735.
- sn-Glycerol 3-phosphate <=> Glycerone phosphate. sn-Glycerol 3-phosphate + NADP+ <=> Glycerone phosphate + NADPH + H+ (R00844, EC 1.1.1.94). Catalysed by glycerol-3-phosphate dehydrogenase (NAD(P)+): TQ38_003735.
- sn-Glycerol 3-phosphate <=> Glycerol. ATP + Glycerol <=> ADP + sn-Glycerol 3-phosphate (R00847, EC 2.7.1.30). Catalysed by glycerol kinase: TQ38_017295.
- sn-Glycerol 3-phosphate <=> Glycerone phosphate. sn-Glycerol 3-phosphate + FAD <=> Glycerone phosphate + FADH2 (R00848, EC 1.1.5.3). Catalysed by glycerol-3-phosphate dehydrogenase: TQ38_017300.
- sn-Glycerol 3-phosphate <=> 1-Acyl-sn-glycerol 3-phosphate. Acyl phosphate + sn-Glycerol 3-phosphate <=> 1-Acyl-sn-glycerol 3-phosphate + Orthophosphate (R12241, EC 2.3.1.275). Catalysed by acyl phosphate:glycerol-3-phosphate acyltransferase: plsY (TQ38_011255).
- 1-Organyl-2-lyso-sn-glycero-3-phosphocholine <=> 1-Radyl-2-acyl-sn-glycero-3-phosphocholine. 1-Radyl-2-acyl-sn-glycero-3-phosphocholine + H2O <=> 1-Organyl-2-lyso-sn-glycero-3-phosphocholine + Carboxylate (R07387, EC 3.1.1.4). Catalysed by phospholipase A1/A2: TQ38_017680.
- 1,2-Diacyl-sn-glycerol <=> Phosphatidate. ATP + 1,2-Diacyl-sn-glycerol <=> ADP + Phosphatidate (R02240, EC 2.7.1.107). Catalysed by diacylglycerol kinase (ATP): TQ38_012250; diacylglycerol kinase (ATP): TQ38_021410.
- N-Acetyl-D-glucosamine 6-phosphate <=> D-Glucosamine 6-phosphate. N-Acetyl-D-glucosamine 6-phosphate + H2O <=> D-Glucosamine 6-phosphate + Acetate (R02059, EC 3.5.1.25). Catalysed by N-acetylglucosamine-6-phosphate deacetylase: nagA (TQ38_025160).
- N-Acetyl-D-glucosamine 6-phosphate <=> N-Acetylmuramic acid 6-phosphate. (R)-Lactate + N-Acetyl-D-glucosamine 6-phosphate <=> N-Acetylmuramic acid 6-phosphate + H2O (R08555, EC 4.2.1.126). Catalysed by N-acetylmuramic acid 6-phosphate etherase: TQ38_025130.
- Phytic acid <=> D-myo-Inositol 1,2,4,5,6-pentakisphosphate. Phytic acid + H2O <=> D-myo-Inositol 1,2,4,5,6-pentakisphosphate + Orthophosphate (R03371, EC 3.1.3.8). Catalysed by 3-phytase: TQ38_000860.
- Phytic acid <=> Inositol 1,2,3,5,6-pentakisphosphate. Phytic acid + H2O <=> Inositol 1,2,3,5,6-pentakisphosphate + Orthophosphate (R03372, EC 3.1.3.26). Catalysed by 4-phytase / acid phosphatase: TQ38_024435, TQ38_025560.
- Lactosylceramide <=> Globotriaosylceramide. H2O + Globotriaosylceramide <=> D-Galactose + Lactosylceramide (R05961, EC 3.2.1.22). Catalysed by alpha-galactosidase: TQ38_024030, TQ38_026465.
- 5-Dehydro-4-deoxy-D-glucuronate <=> (4S)-4,6-Dihydroxy-2,5-dioxohexanoate (R04383, EC 5.3.1.17). Catalysed by 4-deoxy-L-threo-5-hexosulose-uronate ketol-isomerase: TQ38_024185.
- Ethanolamine <=> Acetaldehyde. Ethanolamine <=> Acetaldehyde + Ammonia (R00749, EC 4.3.1.7). Catalysed by ethanolamine ammonia-lyase large subunit: TQ38_016815; ethanolamine ammonia-lyase small subunit: TQ38_016820.
- CDP-diacylglycerol <=> Phosphatidylglycerophosphate. CDP-diacylglycerol + sn-Glycerol 3-phosphate <=> CMP + Phosphatidylglycerophosphate (R01801, EC 2.7.8.5). Catalysed by CDP-diacylglycerol---glycerol-3-phosphate 3-phosphatidyltransferase: pgsA (TQ38_006660).
- Cardiolipin <=> Phosphatidylglycerol. 2 Phosphatidylglycerol <=> Cardiolipin + Glycerol (R07390, EC 2.7.8.-). Catalysed by cardiolipin synthase A/B: cls (TQ38_024890).
- D-Glucose 6-phosphate <=> D-Glucose. ATP + D-Glucose <=> ADP + D-Glucose 6-phosphate (R00299, EC 2.7.1.2). Catalysed by glucokinase: TQ38_014110.
- D-Glucose 6-phosphate <=> D-Fructose 6-phosphate (R00771, EC 5.3.1.9). Catalysed by glucose-6-phosphate isomerase: TQ38_011200.
- Lactosylceramide <=> Glucosylceramide. Lactosylceramide + H2O <=> Glucosylceramide + D-Galactose (R03355, EC 3.2.1.23). Catalysed by beta-galactosidase: TQ38_005070, TQ38_005075, TQ38_017845, TQ38_019170, TQ38_021145, TQ38_022850.
- Glutathione <=> Cys-Gly. Glutathione + H2O <=> Cys-Gly + L-Glutamate (R00494, EC 3.4.19.13). Catalysed by gamma-glutamyltranspeptidase / glutathione hydrolase: ggt (TQ38_001020).
- Cys-Gly <=> Glycine + L-Cysteine. Cys-Gly + H2O <=> L-Cysteine + Glycine (R00899, EC 3.4.11.1, 3.4.11.2). Catalysed by leucyl aminopeptidase: TQ38_007260, TQ38_015495; aminopeptidase N: TQ38_016385.
- Glutathione <=> (5-L-Glutamyl)-L-amino acid. Glutathione + L-Amino acid <=> Cys-Gly + (5-L-Glutamyl)-L-amino acid (R01262, EC 2.3.2.2). Catalysed by gamma-glutamyltranspeptidase / glutathione hydrolase: ggt.
- Glutathione <=> R-S-Glutathione. RX + Glutathione <=> Halide + R-S-Glutathione (R03522, EC 2.5.1.18). Catalysed by glutathione S-transferase: TQ38_001750, TQ38_003825, TQ38_006005, TQ38_006795, TQ38_007170, TQ38_007495, TQ38_010495, TQ38_010510, TQ38_010525, TQ38_014560, TQ38_017555, TQ38_019390, TQ38_019645, TQ38_027820.
- R-S-Glutathione <=> R-S-Cysteinylglycine. R-S-Glutathione + H2O <=> R-S-Cysteinylglycine + L-Glutamate (R03916, EC 2.3.2.2). Catalysed by gamma-glutamyltranspeptidase / glutathione hydrolase: ggt.
- R-S-Cysteinylglycine <=> S-Substituted L-cysteine. R-S-Cysteinylglycine + H2O <=> S-Substituted L-cysteine + Glycine (R04951, EC 3.4.11.1, 3.4.11.2). Catalysed by leucyl aminopeptidase: TQ38_007260, TQ38_015495; aminopeptidase N: TQ38_016385.
- Glutathione disulfide <=> Glutathione. 2 Glutathione + NADP+ <=> Glutathione disulfide + NADPH + H+ (R00115, EC 1.8.1.7). Catalysed by glutathione reductase (NADPH): gor (TQ38_011190).
- Glutathione disulfide <=> Glutathione. Hydrogen peroxide + 2 Glutathione <=> Glutathione disulfide + 2 H2O (R00274, EC 1.11.1.9). Catalysed by glutathione peroxidase: TQ38_001740, TQ38_011660.
- Glutathione disulfide <=> Glutathione. 2 Glutathione + ROOH <=> Glutathione disulfide + H2O + ROH (R12578, EC 1.11.1.27). Catalysed by glutaredoxin/glutathione-dependent peroxiredoxin: TQ38_007425.
- L-Fucose <=> L-Fucono-1,5-lactone. L-Fucose + NAD+ <=> L-Fucono-1,5-lactone + NADH + H+ (R08926, EC 1.1.1.122). Catalysed by D-threo-aldose 1-dehydrogenase: TQ38_019205.
- L-Fucono-1,5-lactone <=> L-Fuconate. L-Fucono-1,5-lactone + H2O <=> L-Fuconate (R10689, EC 3.1.1.120). Catalysed by L-fucono-1,5-lactonase: TQ38_019200.
- Nitroalkane <=> Nitrite. Ethylnitronate + Oxygen + Reduced FMN <=> Acetaldehyde + Nitrite + FMN + H2O (R00025, EC 1.13.12.16). Catalysed by nitronate monooxygenase: TQ38_007920, TQ38_014125.
- Peptide <=> L-Proline. Peptide + H2O <=> L-Proline + Peptide (R00135, EC 3.4.11.5). Catalysed by proline iminopeptidase: TQ38_009305, pip (TQ38_009310), TQ38_028140.
- (R)-Malate <=> Pyruvate. (R)-Malate + NAD+ <=> Pyruvate + CO2 + NADH + H+ (R00215, EC 1.1.1.83). Catalysed by tartrate dehydrogenase/decarboxylase / D-malate dehydrogenase: TQ38_017470.
- 4-Carboxy-4-hydroxy-2-oxoadipate <=> Oxaloacetate. 4-Carboxy-4-hydroxy-2-oxoadipate <=> Oxaloacetate + Pyruvate (R00350, EC 4.1.3.17). Catalysed by 4-hydroxy-4-methyl-2-oxoglutarate aldolase: TQ38_022915, ligK.
- 4-Hydroxy-2-oxoglutarate <=> Glyoxylate. 4-Hydroxy-2-oxoglutarate <=> Pyruvate + Glyoxylate (R00470, EC 4.1.3.42). Catalysed by 2-dehydro-3-deoxyphosphogluconate aldolase / (4S)-4-hydroxy-2-oxoglutarate aldolase: TQ38_014115.
- L-Asparagine <=> L-Aspartate. L-Asparagine + H2O <=> L-Aspartate + Ammonia (R00485, EC 3.5.1.1). Catalysed by L-asparaginase: TQ38_013640.
- Nitrile <=> Ammonia. Nitrile + 2 H2O <=> Carboxylate + Ammonia (R00540, EC 3.5.5.1). Catalysed by nitrilase: TQ38_018865.
- L-Asparagine <=> L-Aspartate. ATP + L-Aspartate + L-Glutamine + H2O <=> AMP + Diphosphate + L-Asparagine + L-Glutamate (R00578, EC 6.3.5.4). Catalysed by asparagine synthase (glutamine-hydrolysing): TQ38_004615, TQ38_008725, TQ38_010910, TQ38_014760, TQ38_026920.
- ITP <=> IMP. ITP + H2O <=> IMP + Diphosphate (R00720, EC 3.6.1.66). Catalysed by XTP/dITP diphosphohydrolase: TQ38_004745, rdgB; nucleoside triphosphate diphosphatase: TQ38_009430.
- ITP <=> IDP. ATP + IDP <=> ADP + ITP (R00722, EC 2.7.4.6). Catalysed by nucleoside-diphosphate kinase: TQ38_007270.
- Ethanol <=> Acetaldehyde. Ethanol + NADP+ <=> Acetaldehyde + NADPH + H+ (R00746, EC 1.1.1.2). Catalysed by alcohol dehydrogenase (NADP+): TQ38_022590.
- Ethanol <=> Acetaldehyde. Ethanol + NAD+ <=> Acetaldehyde + NADH + H+ (R00754, EC 1.1.1.1). Catalysed by S-(hydroxymethyl)glutathione dehydrogenase / alcohol dehydrogenase: TQ38_022165, TQ38_027160, TQ38_027850.
- D-Sorbitol <=> D-Fructose. D-Sorbitol + NAD+ <=> D-Fructose + NADH + H+ (R00875, EC 1.1.1.-). Catalysed by galactitol 2-dehydrogenase / sorbitol dehydrogenase: TQ38_022975.
- Dolichyl phosphate D-mannose <=> GDP-mannose + Dolichyl phosphate. GDP-mannose + Dolichyl phosphate <=> GDP + Dolichyl phosphate D-mannose (R01009, EC 2.4.1.83). Catalysed by dolichol-phosphate mannosyltransferase: TQ38_011890.
- D-Ribose <=> D-Ribose 5-phosphate. ATP + D-Ribose <=> ADP + D-Ribose 5-phosphate (R01051, EC 2.7.1.15). Catalysed by ribokinase: TQ38_022415.
- ADP-ribose <=> D-Ribose 5-phosphate. ADP-ribose + H2O <=> AMP + D-Ribose 5-phosphate (R01054, EC 3.6.1.13, 3.6.1.-). Catalysed by ADP-ribose diphosphatase: TQ38_006915.
- Butanal <=> Butanoyl-CoA. Butanal + CoA + NAD+ <=> Butanoyl-CoA + NADH + H+ (R01172, EC 1.2.1.10). Catalysed by acetaldehyde dehydrogenase: TQ38_027300.
- Acyl-[acyl-carrier protein] <=> trans-2,3-Dehydroacyl-[acyl-carrier protein]. Acyl-[acyl-carrier protein] + NADP+ <=> trans-2,3-Dehydroacyl-[acyl-carrier protein] + NADPH + H+ (R01404, EC 1.3.1.10). Catalysed by enoyl-[acyl-carrier protein] reductase I: TQ38_000390.
- 1,4-beta-D-Xylan <=> D-Xylose. D-Xylose + 1,4-beta-D-Xylan <=> 1,4-beta-D-Xylan + H2O (R01433, EC 3.2.1.37). Catalysed by xylan 1,4-beta-xylosidase: TQ38_017865, TQ38_021090, TQ38_024110, TQ38_024205, TQ38_028485, TQ38_028640.
